Triacylglycerol metabolism TG(10:0/15:0/18:0) (PW007632)

Organism: Saccharomyces cerevisiae S288C
Source: YMDB

Proteins:
Diacylglycerol O-acyltransferase 1 (DGA1, YOR245C, Q08650); Probable 1-acyl-sn-glycerol-3-phosphate acyltransferase (SLC1, YDL052C, P33333); Glycerol-3-phosphate O-acyltransferase 1 (GPT1, YBL011W, P32784); Glycerol-3-phosphate O-acyltransferase 2 (GPT2, YKR067W, P36148); Lysophospholipid acyltransferase (ALE1, YOR175C, Q08548); CTP-dependent diacylglycerol kinase 1 (DGK1, YOR311C, Q12382); Sterol esterase TGL1 (TGL1, YKL140W, P34163); Lipase 2 (TGL2, YDR058C, P54857); Lipase 3 (TGL3, YMR313C, P40308); Lipase 5 (TGL5, YOR081C, Q12043); Lipase 4 (TGL4, YKR089C, P36165); Monoglyceride lipase (YJU3, YKL094W, P28321); Phosphatidic acid phosphohydrolase 1 (PAH1, YMR165C, P32567); Lysophosphatidic acid:oleoyl-CoA acyltransferase 1 (LOA1, YPR139C, Q06508)

Metabolites:
Coenzyme A; CDP; Palmitic acid; Glycerol 3-phosphate; Cytidine triphosphate; Glycerol; cerotic acid; hydron; water; phosphate; PA(16:0/16:1(9Z)); DG(10:0/18:0/0:0); LPA(10:0/0:0); MG(15:0/0:0/0:0); PA(10:0/18:0); TG(10:0/15:0/18:0)

Reactions of these enzymes among the pathway's metabolites:
1. DG(10:0/18:0/0:0) + Cytidine triphosphate => PA(10:0/18:0) + Hydrogen Ion + CDP; enzyme: CTP-dependent diacylglycerol kinase 1 (DGK1)
2. PA(10:0/18:0) + Water => DG(10:0/18:0/0:0) + Phosphate; enzyme: Phosphatidic acid phosphohydrolase 1 (PAH1)
3. DG(10:0/18:0/0:0) + water => hydron + Palmitic acid + MG(15:0/0:0/0:0); enzyme: Lipase 3 (TGL3)
4. MG(15:0/0:0/0:0) + water => Palmitic acid + hydron + Glycerol; enzyme: Monoglyceride lipase (YJU3)